263.91 (emmamglass/PATHGENN): Selenocompound metabolism
Organism: Francisella tularensis
4 reactions and 14 genes.
The model file names no subsystems; reactions are grouped by the subsystem or pathway that their identifiers have in BiGG, VMH, KEGG or MetaCyc, so a group may be only a fragment of its pathway.
Gene identifiers with a prefix, such as haly:HYG82_07210, appear to be sequence matches in KEGG and can belong to other species.

1. Hydrogen selenide:NADP+ oxidoreductase, EC 1.8.1.-, 1.8.1.9
   Selenite + 3 NADPH + 4 H+ ⇌ Selenide + 3 H2O + 3 NADP  (cytosol)
   Genes: haly:HYG82_07210 or mkn:MKAN_27165 or cthm:CFE_1006 or ftl:FTL_1571

2. Selenide,Water Dikinase, EC 2.7.9.3
   H2O + ATP + Selenide ⇌ Selenophosphate + Phosphate + AMP + H+  (cytosol)
   Genes: metu:GNH96_04815 or mic:Mic7113_5871

3. methaneselenol:NADP+ oxidoreductase, EC 1.8.1.9
   Methylselenic acid + 2 NADPH + 3 H+ ⇌ Methaneselenol + 2 H2O + 2 NADP  (cytosol)
   Genes: haly:HYG82_07210 or mkn:MKAN_27165 or cthm:CFE_1006 or ftl:FTL_1571

4. ATP:selenate adenylyltransferase, EC 2.7.7.4
   Selenate + ATP ⇌ PPi + Adenylylselenate  (cytosol)
   Genes: brk:CWS35_01960 or gbm:Gbem_1629 or ftl:FTL_1034 or pmob:HG718_01310 or bja:bll1475 or hna:Hneap_1498 or arn:CGK93_17580 or ftl:FTL_1035

Genes: haly:HYG82_07210, mkn:MKAN_27165, cthm:CFE_1006, ftl:FTL_1571, metu:GNH96_04815, mic:Mic7113_5871, brk:CWS35_01960, gbm:Gbem_1629, ftl:FTL_1034, pmob:HG718_01310, bja:bll1475, hna:Hneap_1498, arn:CGK93_17580, ftl:FTL_1035